2702.476 (emmamglass/bacterialvaginosis_interactions): Vitamin B6 metabolism
Organism: Gardnerella vaginalis
4 reactions and 2 genes.
The model file names no subsystems; reactions are grouped by the subsystem or pathway that their identifiers have in BiGG, VMH, KEGG or MetaCyc, so a group may be only a fragment of its pathway.
The model names genes by KEGG entries, such as gvg:HMPREF0421_20336. These are probably homologs, not this organism's own genes.

- Pyridoxol + NADP <-> Pyridoxal + NADPH + H+ in the cytosol. PYRIDOXINE-4-DEHYDROGENASE-RXN (EC 1.1.1.65), encoded by gvg:HMPREF0421_20336.
- 4-(Phosphonooxy)-threonine + H2O -> 4-Hydroxy-L-threonine + Phosphate in the cytosol. O-Phospho-4-hydroxy-L-threonine phospho-lyase (adding water) (EC 4.2.3.1), encoded by gvh:HMPREF9231_0704.
- L-Glutamine + Glyceraldehyde3-phosphate + D-Ribulose5-phosphate -> 3 H2O + Phosphate + Pyridoxal phosphate + L-Glutamate + H+ in the cytosol. Pyridoxal 5-Phosphate Synthase, no gene assigned.
- Pyridoxal phosphate + H2O -> Pyridoxal + Phosphate in the cytosol. pyridoxal-5'-phosphate phosphohydrolase (EC 3.1.3.74), no gene assigned.